221027.38 (emmamglass/ProbioticsAndWomensHealth): Terpenoid backbone biosynthesis
Organism: Treponema putidum
9 reactions and 9 genes.
The model file names no subsystems; reactions are grouped by the subsystem or pathway that their identifiers have in BiGG, VMH, KEGG or MetaCyc, so a group may be only a fragment of its pathway.
The model names genes by KEGG entries, such as azz:DEW08_08080. These are probably homologs, not this organism's own genes.

- 2-C-methyl-D-erythritol2-4-cyclodiphosphate + 2 H+ + 2 Reducedferredoxin <=> 1-Hydroxy-2-methyl-2-butenyl 4-diphosphate + H2O + 2 Oxidizedferredoxin in the cytosol. (E)-4-hydroxy-3-methylbut-2-en-1-yl-diphosphate:oxidized ferredoxin (EC 1.17.7.1), encoded by azz:DEW08_08080 or tpk:JO40_12975.
- NADH + H+ + 1-Hydroxy-2-methyl-2-butenyl 4-diphosphate => DMAPP + H2O + NAD in the cytosol. (E)-4-hydroxy-3-methylbut-2-en-1-yl diphosphate reductase (EC 1.17.1.2), encoded by tpk:JO40_08470.
- NADPH + H+ + 1-Hydroxy-2-methyl-2-butenyl 4-diphosphate => H2O + NADP + Isopentenyldiphosphate in the cytosol. (E)-4-hydroxy-3-methylbut-2-en-1-yl diphosphate reductase (EC 1.17.1.2), encoded by tpk:JO40_08470.
- 4 Isopentenyldiphosphate + Farnesyldiphosphate => all-trans-Heptaprenyl diphosphate + 4 PPi + 4 H+ in the cytosol. Heppp Synthase (EC 2.5.1.30), encoded by scd:Spica_0140.
- 5 Isopentenyldiphosphate + Farnesyldiphosphate => Farnesylfarnesylgeraniol + 5 PPi + 5 H+ in the cytosol. (2E,6E)-Farnesyl-Diphosphate:Isopentenyl-Diphosphate Farnesyltranstransferase (Adding 5 Isopentenyl Units) (EC 2.5.1.90), encoded by tde:TDE1537.
- trans,trans,cis-Geranylgeranyl diphosphate + 7 Isopentenyldiphosphate => 7 PPi + 7 H+ + Bactoprenyl diphosphate in the cytosol. Di-Trans,Poly-Cis-Decaprenyl-Diphosphate:Isopentenyl-Diphosphate (EC 2.5.1.31), encoded by tpk:JO40_00065.
- 4--cytidine5-diphospho-2-C-methyl-D-erythritol + ATP <=> 2-phospho-4--cytidine5-diphospho-2-C-methyl-D-erythritol + ADP + H+ in the cytosol. Cdp-Me Kinase (EC 2.7.1.148), encoded by tpk:JO40_13020.
- 2-C-methyl-D-erythritol4-phosphate + NADP <=> 1-deoxy-D-xylulose5-phosphate + NADPH + H+ in the cytosol. 1-Deoxy-D-xylulose-5-phosphate isomeroreductase (EC 1.1.1.267), encoded by tpk:JO40_00055.
- CMP + 2-C-methyl-D-erythritol2-4-cyclodiphosphate => 2-phospho-4--cytidine5-diphospho-2-C-methyl-D-erythritol in the cytosol. 2-C-methyl-D-erythritol 2,4-cyclodiphosphate synthase (EC 4.6.1.12), encoded by tpk:JO40_01670.